EMBL GEMs Staphylococcus simulans FDAARGOS 124: Purine metabolism
Organism: Staphylococcus simulans FDAARGOS 124
3 reactions and 3 genes.
The model file names no subsystems; reactions are grouped by the subsystem or pathway that their identifiers have in BiGG, VMH, KEGG or MetaCyc, so a group may be only a fragment of its pathway.

1. Allantoin transport in via proton symport
   Allantoin [extracellular space] + H+ [extracellular space] <=> Allantoin [cytosol] + H+ [cytosol]
   Genes: WP_061055222.1

2. Deoxyguanosine kinase, EC 2.7.1.113, 2.7.1.145, 2.7.1.74
   ATP + Deoxyguanosine => ADP + DGMP + H+  (cytosol)
   Genes: MUA87_RS11355

3. Nucleoside diphosphate kinase  ATPIDP, EC 2.7.4.6
   ATP + IDP => ADP + ITP  (cytosol)
   Genes: ndk